Flagellar assembly - Buchnera aphidicola BCc
KEGG pathway bcc02040
Organism: Buchnera aphidicola BCc (Prokaryotes > Bacteria > Enterobacteria > Buchnera)
The steps and any description are KEGG's general ones. This genome's genes are matched to them by orthology.
Class: Cellular Processes > Cell motility

## Genes
* fliF (BCc_043): flagellar basal-body MS-ring and collar protein [K02409]
* fliG (BCc_044): flagellar motor switch protein [K02410]
* fliH (BCc_045): soluble component of the flagellar export system [K02411]
* fliI (BCc_046): flagellum-specific ATP synthase [K02412; EC 7.4.2.8]
* fliN (BCc_047): flagellar motor switch protein, C-ring protein [K02417]
* fliP (BCc_048): type III protein export, membrane component [K02419]
* fliQ (BCc_049): type III protein export, membrane component [K02420]
* fliR (BCc_050): type III protein export, membrane component [K02421]
* flhA (BCc_151): type III protein export, membrane component [K02400]
* flhB (BCc_150): type III protein export, membrane component [K02401]
* flgF (BCc_211): flagellar basal-body rod protein [K02391]
* flgH (BCc_212): flagellar L-ring protein precursor [K02393]
* flgI (BCc_213): flagellar P-ring protein precursor [K02394]
* rpoD (BCc_034): RNA polymerase major s factor [K03086]
